# Cationic antimicrobial peptide (CAMP) resistance - Pseudomonas sp. HN11
KEGG pathway pshn01503
Organism: Pseudomonas sp. HN11 (Prokaryotes > Bacteria > other Gammaproteobacteria > Pseudomonas)
Projected from a reference pathway through KEGG orthologs, so not all of it need apply to this organism.
Only part of this genome's gene assignments is listed here.
Class: Human Diseases > Drug resistance: antimicrobial

Cationic antimicrobial peptides (CAMPs) play an important role in host defense against microbial infection and are key components of the innate immune response. These are found among all classes of life ranging from prokaryotes to humans. In addition to the natural peptides, thousands of synthetic variants have been produced. CAMPs weaken the integrity of the bacterial inner and outer membranes and subsequently kill bacterial cells. On the other hand, bacteria have developed a number of mechanisms against CAMPs. These resistance mechanisms include decreased affinity to CAMPs by substitution of anionic cell surface constituents with cationic molecules; biosynthesis and crosslinking of cell envelope components; external trapping mechanisms that bind or neutralize the CAMPs by direct secretion of proteins, or the release of CAMPs binding molecules from the host cell surface; membrane efflux pumps; and production of peptidases.

## Interactions and regulation (reference wiring, genes placed by orthology)
- lpxA activates KDO2-lipid A.

## Genes
- lpxA (LVW35_06205): UDP-N-acetylglucosamine acyltransferase [K00677; EC 2.3.1.129]
- arnC (LVW35_14490): undecaprenyl-phosphate 4-deoxy-4-formamido-L-arabinose transferase [K10012; EC 2.4.2.53]
